iJL208 with inactive CHTNDAe (jclachance/iJL208): genome-scale metabolic model of an organism or community that the file does not name
File iJL209_2019_08_22_14:54:10.json in the GitHub repository jclachance/iJL208.

The model has 369 reactions, 350 metabolites and 204 genes. Metabolites by compartment: cytosol 265, extracellular space 85.

Subsystems (reactions, genes):
- Extracellular exchange: 82, 0
- Transport: 64, 43
- Nucleotide Salvage Pathway: 62, 31
- tRNA Charging: 22, 26
- Membrane Lipid Metabolism: 17, 13
- Amino acid salvage: 17, 7
- Cofactor and Prosthetic Group Biosynthesis: 16, 14
- Inorganic Ion Transport and Metabolism: 14, 11
- Reactions with no subsystem: 13, 4
- Glycolysis/Gluconeogenesis: 12, 15
- Alternate Carbon Metabolism: 11, 13
- Cell Enveloppe Biosynthesis: 10, 6
- Glycerophospholipid Metabolism: 5, 4
- Folate Metabolism: 5, 3
- Pentose Phosphate Pathway: 5, 5
- Pyruvate Metabolism: 3, 3
- Intracellular demand: 3, 0
- Oxydoreduction balance: 3, 2
- Exchange and demand reactions: 2, 0
- Biomass and maintenance functions: 1, 0
- Energy Metabolism: 1, 8
- Sulfur Metabolism: 1, 1

Biomass reaction Biomass objective function: 0.501149 L-Alanyl-tRNA(Ala) + 0.10969 L-Arginyl-tRNA(Arg) + 0.237151 L-Asparaginyl-tRNA(Asn) + 0.215942 L-Aspartyl-tRNA(Asp) + 0.264309 ATP + 0.100758 CTP + 0.0225456 L-Cysteinyl-tRNA(Cys) + 0.0181164 dATP + 0.00726675 dCTP + 0.00638056 dGTP + 0.018655 dTTP + 0.286069 L-Glutamyl-tRNA(Glu) + 0.524201 Glycyl-tRNA(Gly) + 0.116568 GTP + 0.0462917 L-Histidyl-tRNA(His) + 0.349182 L-Isoleucyl-tRNA(Ile) + 0.33252 L-Leucyl-tRNA(Leu) + 0.373455 L-Lysine-tRNA (Lys) + 0.0884883 L-Methionyl-tRNA (Met) + 0.11983 L-Phenylalanyl-tRNA(Phe) + 0.137718 L-Prolyl-tRNA(Pro) + 0.303266 L-Seryl-tRNA(Ser) + 0.266496 L-Threonyl-tRNA(Thr) + 0.0167442 L-Tryptophanyl-tRNA(Trp) + 0.0821225 L-Tyrosyl-tRNA(Tyr) + 0.211314 UTP + 0.331687 L-Valyl-tRNA(Val) => 0.692949 Diphosphate + 0.501149 tRNA(Ala) + 0.10969 tRNA(Arg) + 0.237151 tRNA(Asn) + 0.215942 tRNA(Asp) + 0.0225456 tRNA(Cys) + 0.286069 tRNA (Glu) + 0.524201 tRNA(Gly) + 0.0462917 tRNA(His) + 0.349182 tRNA(Ile) + 0.33252 tRNA(Leu) + 0.373455 tRNA(Lys) + 0.0884883 tRNA(Met) + 0.11983 tRNA(Phe) + 0.137718 tRNA(Pro) + 0.303266 tRNA(Ser) + 0.266496 tRNA(Thr) + 0.0167442 tRNA(Trp) + 0.0821225 tRNA(Tyr) + 0.331687 tRNA(Val)

Biomass reaction Biomass objective function: 0.501149 L-Alanyl-tRNA(Ala) + 0.10969 L-Arginyl-tRNA(Arg) + 0.237151 L-Asparaginyl-tRNA(Asn) + 0.215942 L-Aspartyl-tRNA(Asp) + 5.26431 ATP + 0.022683 Calcium + 0.0256421 Chloride + 0.0154258 Co2+ + 0.100758 CTP + 0.0225456 L-Cysteinyl-tRNA(Cys) + 0.0181164 dATP + 0.00726675 dCTP + 0.00638056 dGTP + 0.018655 dTTP + 0.286069 L-Glutamyl-tRNA(Glu) + 0.524201 Glycyl-tRNA(Gly) + 0.116568 GTP + 5 H2O + 0.0462917 L-Histidyl-tRNA(His) + 0.349182 L-Isoleucyl-tRNA(Ile) + 0.0232514 potassium + 0.33252 L-Leucyl-tRNA(Leu) + 0.373455 L-Lysine-tRNA (Lys) + 0.0884883 L-Methionyl-tRNA (Met) + 0.0374035 magnesium + 0.0165476 Mn2+ + 0.00568403 Molybdate + 0.0395433 Sodium + 0.01 Nicotinamide adenine dinucleotide + 0.01 Nicotinamide adenine dinucleotide - reduced + 0.01 Nicotinamide adenine dinucleotide phosphate + 0.01 Nicotinamide adenine dinucleotide phosphate - reduced + 0.0503974 Ammonium + 0.0154888 Nickel + 0.11983 L-Phenylalanyl-tRNA(Phe) + 0.137718 L-Prolyl-tRNA(Pro) + 0.303266 L-Seryl-tRNA(Ser) + 0.266496 L-Threonyl-tRNA(Thr) + 0.0167442 L-Tryptophanyl-tRNA(Trp) + 0.0821225 L-Tyrosyl-tRNA(Tyr) + 0.211314 UTP + 0.331687 L-Valyl-tRNA(Val) + 0.0138986 Zinc => 5 ADP + 5 H+ + 5 Phosphate + 0.0504187 Diphosphate + 0.501149 tRNA(Ala) + 0.10969 tRNA(Arg) + 0.237151 tRNA(Asn) + 0.215942 tRNA(Asp) + 0.0225456 tRNA(Cys) + 0.286069 tRNA (Glu) + 0.524201 tRNA(Gly) + 0.0462917 tRNA(His) + 0.349182 tRNA(Ile) + 0.33252 tRNA(Leu) + 0.373455 tRNA(Lys) + 0.0884883 tRNA(Met) + 0.11983 tRNA(Phe) + 0.137718 tRNA(Pro) + 0.303266 tRNA(Ser) + 0.266496 tRNA(Thr) + 0.0167442 tRNA(Trp) + 0.0821225 tRNA(Tyr) + 0.331687 tRNA(Val)